One subsystem of mbry_add_from_modelseed_5 (xinlia/BuildGEM), a genome-scale metabolic model of Methylocystis bryophila: 4 reactions.
The model file names no subsystems; reactions are grouped by the subsystem or pathway that their identifiers have in BiGG, VMH, KEGG or MetaCyc, so a group may be only a fragment of its pathway.

1. glutarate-semialdehyde:NAD+ oxidoreductase, EC 1.2.1.20
   5-Oxopentanoate + H2O + NAD <=> Glutarate + NADH + 2 H+  (cytosol)

2. 4-Trimethylammoniobutanal:NAD+ 1-oxidoreductase, EC 1.2.1.3, 1.2.1.47
   4-Trimethylammoniobutanal + H2O + NAD => gamma-butyrobetaine + NADH + 2 H+  (cytosol)

3. Butanoyl-CoA:acetoacetate CoA-transferase, EC 2.8.3.9
   Butyryl-CoA + Acetoacetate => Butyrate + Acetoacetyl-CoA  (cytosol)

4. L-Lysine 2,3-aminomutase, EC 5.4.3.2
   L-Lysine => L-beta-Lysine  (cytosol)

Subsystem: Lysine degradation